One subsystem of AGORA2 Clostridium sp ASF356, a genome-scale metabolic model of Clostridium sp ASF356, version 2.01: 18 reactions and 4 genes.

- L-alanyl-L-aspartate + H2O <=> L-alanine + L-aspartate in the cytosol. Hydrolysis of L-alanyl-L-aspartate (EC 3.4.11.23), encoded by (C820_RS04165 or C820_RS13270) or (C820_RS09995 or C820_RS10685). MetaNetX MNXR63966.
- L-alanyl-L-glutamine + H2O <=> L-alanine + L-glutamine in the cytosol. Hydrolysis of L-alanyl-L-glutamine (EC 3.4.11.23), encoded by (C820_RS13270 or C820_RS04165) or (C820_RS10685 or C820_RS09995). MetaNetX MNXR63967.
- L-alanyl-L-glutamate + H2O <=> L-alanine + L-glutamate in the cytosol. Hydrolysis of L-alanyl-L-glutamate (EC 3.4.11.23), encoded by (C820_RS13270 or C820_RS04165) or (C820_RS10685 or C820_RS09995). MetaNetX MNXR46338.
- L-alanylglycine + H2O <=> L-alanine + Glycine in the cytosol. Hydrolysis of L-alanylglycine (EC 3.4.11.23), encoded by (C820_RS04165 or C820_RS13270) or (C820_RS10685 or C820_RS09995). MetaNetX MNXR63968.
- L-alanyl-L-histidine + H2O <=> L-alanine + L-histidine in the cytosol. Hydrolysis of L-alanyl-L-histidine (EC 3.4.11.23), encoded by (C820_RS13270 or C820_RS04165) or (C820_RS09995 or C820_RS10685). MetaNetX MNXR63969.
- L-alanyl-L-leucine + H2O <=> L-alanine + L-leucine in the cytosol. Hydrolysis of L-alanyl-L-leucine (EC 3.4.11.23), encoded by (C820_RS13270 or C820_RS04165) or (C820_RS09995 or C820_RS10685). MetaNetX MNXR14387.
- L-alanyl-L-threonine + H2O <=> L-alanine + L-threonine in the cytosol. Hydrolysis of L-alanyl-L-threonine (EC 3.4.11.23), encoded by (C820_RS04165 or C820_RS13270) or (C820_RS09995 or C820_RS10685). MetaNetX MNXR80879.
- H2O + L-methionyl-L-alanine <=> L-alanine + L-methionine in the cytosol. Hydrolysis of L-methionyl-L-alanine (EC 3.4.11.23), encoded by (C820_RS04165 or C820_RS13270) or (C820_RS10685 or C820_RS09995). MetaNetX MNXR80876.
- Glycyl-L-methionine + H2O <=> Glycine + L-methionine in the cytosol. Hydrolysis of Glycyl-L-methionine (EC 3.4.11.23), encoded by (C820_RS04165 or C820_RS13270) or (C820_RS09995 or C820_RS10685). MetaNetX MNXR63965.
- Glycyl-L-asparagine + H2O <=> L-asparagine + Glycine in the cytosol. Hydrolysis of Glycyl-L-asparagine (EC 3.4.11.23), encoded by (C820_RS04165 or C820_RS13270) or (C820_RS09995 or C820_RS10685). MetaNetX MNXR63971.
- Glycyl-L-aspartate + H2O <=> L-aspartate + Glycine in the cytosol. Hydrolysis of Glycyl-L-aspartate (EC 3.4.11.23), encoded by (C820_RS04165 or C820_RS13270) or (C820_RS10685 or C820_RS09995). MetaNetX MNXR63975.
- Glycyl-L-glutamine + H2O <=> L-glutamine + Glycine in the cytosol. Hydrolysis of Glycyl-L-glutamine (EC 3.4.11.23), encoded by (C820_RS04165 or C820_RS13270) or (C820_RS09995 or C820_RS10685). MetaNetX MNXR63972.
- Glycyl-L-glutamate + H2O <=> L-glutamate + Glycine in the cytosol. Hydrolysis of Glycyl-L-glutamate (EC 3.4.11.23), encoded by (C820_RS04165 or C820_RS13270) or (C820_RS09995 or C820_RS10685). MetaNetX MNXR63973.
- Glycylleucine + H2O <=> Glycine + L-leucine in the cytosol. Hydrolysis of Glycylleucine (EC 3.4.11.2), encoded by (C820_RS13270 or C820_RS04165) or (C820_RS10685 or C820_RS09995). MetaNetX MNXR100349.
- Glycylphenylalanine + H2O <=> Glycine + L-phenylalanine in the cytosol. Hydrolysis of Glycylphenylalanine (EC 3.4.11.2), encoded by (C820_RS04165 or C820_RS13270) or (C820_RS10685 or C820_RS09995). MetaNetX MNXR100357.
- Glycylproline + H2O <=> Glycine + L-proline in the cytosol. Hydrolysis of Prolylglycine (EC 3.4.13.18), encoded by (C820_RS13270 or C820_RS04165) or (C820_RS09995 or C820_RS10685). MetaNetX MNXR100360.
- Glycyl-L-tyrosine + H2O <=> Glycine + L-tyrosine in the cytosol. Hydrolysis of Glycyl-L-tyrosine (EC 3.4.11.23), encoded by (C820_RS13270 or C820_RS04165) or (C820_RS09995 or C820_RS10685). MetaNetX MNXR29607.
- Gly-Cys + H2O => L-cysteine + Glycine in the cytosol. Gly-Cys aminopeptidase, encoded by (C820_RS13270 or C820_RS04165) or (C820_RS10685 or C820_RS09995). MetaNetX MNXR29604.

Subsystem: Peptide metabolism